Vitamin B6 metabolism in Streptococcus pneumoniae EU NP01
Subsystem of AGORA2 Streptococcus pneumoniae EU NP01, a genome-scale metabolic model of Streptococcus pneumoniae EU NP01, version 2.01. It holds 3 reactions and 4 genes.

1. 4-Hydroxy-L-threonine synthase, EC 4.2.3.1
   H2O + O-Phospho-4-hydroxy-L-threonine => 4-Hydroxy-L-threonine + phosphate  (cytosol)
   Genes: SPAR136_RS13925

2. Pyridoxine biosynthesis glutamine amidotransferase, EC 2.4.2.-
   Glyceraldehyde 3-phosphate + L-glutamine + D-ribulose 5-phosphate(2-) => L-glutamate + 3 H2O + H+ + phosphate + Pyridoxal 5-phosphate  (cytosol)
   Genes: SPAR136_RS10485 or SPAR136_RS10490

3. Pyridoxal Kinase, EC 2.7.1.35
   ATP + Pyridoxal => ADP + H+ + Pyridoxal 5-phosphate  (cytosol)
   Genes: 760877.3.1626_12.peg

Genes: SPAR136_RS13925, SPAR136_RS10485, SPAR136_RS10490, 760877.3.1626_12.peg